One subsystem of Path2Models BMID000000141046, a genome-scale metabolic model of Bordetella petrii (strain ATCC BAA-461 / DSM 12804 / CCUG 43448): 3 reactions and 3 genes.
The model assigns no subsystems; reactions are grouped by the KEGG pathway of their KEGG reaction, so a group may be only a fragment of its pathway. Arrows are two-way because the pipeline did not curate directions.

- H(+) + NADH(2-) + retinal ⇌ all-trans-retinol + NAD(+) in the intracellular. retinol:NAD+ oxidoreductase (EC 1.1.1.1, 1.1.1.105), encoded by Bpet0155 or Bpet3517. KEGG R02124.
- H(+) + retinal + NADPH ⇌ all-trans-retinol + NADP(+) in the intracellular. retinol: NADP+ oxidoreductase (EC 1.1.1.-, 1.1.1.105, 1.1.1.300), encoded by Bpet0155 or Bpet3517. KEGG R08379.
- H2O + all-trans-retinyl palmitate ⇌ H(+) + palmitate + all-trans-retinol in the intracellular. retinyl-palmitate palmitohydrolase (EC 3.1.1.-, 3.1.1.1, 3.1.1.13, 3.1.1.21, 3.1.1.3, 3.1.1.64), encoded by MetaCyc_GJBO_593_MONOMER. KEGG R02368.

Subsystem: Retinol metabolism